One subsystem of blankName (saracardoso/Metabolic_Models), a genome-scale metabolic model of Homo sapiens: 15 reactions and 45 genes.

reaction | equation | compartment | EC | gene rule | PMID
MAR04658 | 5-formiminotetrahydrofolate + glutamate ⇌ H+ + N-formimino-L-glutamate + THF | cytosol | 2.1.2.5 | FTCD | 10773664, 13672973, 14697341, 15272307, 7050870, 9677387
Formation of homocarnosine | 4-aminobutyrate + ATP + histidine → AMP + H+ + homocarnosine + PPi | cytosol | 6.3.2.11 | CARNS1 | 448355, 487087 Closed in the default model.
Hydrolysis of homocarnosine | H2O + homocarnosine → 4-aminobutyrate + histidine | cytosol | 3.4.13.18, 3.4.13.20 | CNDP2 or CNDP1 | 2334521, 4026801
MAR04428 | H+ + histidine → CO2 + histamine | cytosol | 4.1.1.22, 4.1.1.28 | DDC or HDC | 11513473, 6778871 Closed in the default model.
MAR04429 | histamine + SAM → H+ + N-methylhistamine + SAH | cytosol | 2.1.1.8 | HNMT | -
MAR04430 | H2O + N-methylhistamine + O2 → H+ + H2O2 + methylimidazole-acetaldehyde + NH3 | cytosol | 1.4.3.4 | AOC1 or MAOB or AOC3 or AOC2 or MAOA | -
MAR04431 | H2O + methylimidazole-acetaldehyde + NAD+ → 2 H+ + methylimidazoleacetic acid + NADH | cytosol | 1.2.1.5 | ALDH3B1 or ALDH3A1 or ALDH3B2 or ALDH1A3 | -
MAR08783 | H2O + histamine + O2 → H+ + H2O2 + imidazole-4-acetaldehyde + NH3 | cytosol | 1.4.3.6, 1.4.3.21, 1.4.3.22 | AOC1 or AOC3 or AOC2 | -
MAR08784 | H2O + imidazole-4-acetaldehyde + NAD+ → 2 H+ + imidazole-4-acetate + NADH | cytosol | 1.2.1.3 | ALDH3A2 or ALDH2 or ALDH1B1 or ALDH9A1 or ALDH7A1 | -
MAR04437 | histidine → H+ + NH3 + urocanate | cytosol | 4.3.1.3 | HAL | 9432011 Closed in the default model.
MAR04712 | H2O + urocanate → 4-imidazolone-5-propanoate | cytosol | 4.2.1.49 | UROC1 | 14702039
MAR04660 | 4-imidazolone-5-propanoate + H2O → H+ + N-formimino-L-glutamate | cytosol | 3.5.2.7 | AMDHD1 | 13739526, 13914653
Formation of Methyl-Histidine | histidine + SAM ⇌ H+ + SAH + 3-Methylhistidine | cytosol | 2.1.1.- | - | 21962087
MAR05338 | acetyl-CoA + S-[2-carboxy-1-(1H-imidazol-4-yl)ethyl]-L-cysteine → CoA + H+ + N-acetyl-S-[2-carboxy-1-(1H-imidazol-4-yl)ethyl]-L-cysteine | cytosol | 2.3.1.199 | ELOVL5 or ELOVL1 or ELOVL4 or ELOVL3 or ELOVL7 or ELOVL6 or ELOVL2 | 8898873, 11669511 Closed in the default model.
MAR05339 | H2O + N-acetyl-S-[2-carboxy-1-(1H-imidazol-4-yl)ethyl]-L-cysteine → acetate + S-[2-carboxy-1-(1H-imidazol-4-yl)ethyl]-L-cysteine | cytosol | 3.5.1.- | SIRT2 or SIRT6 or ACER3 or SIRT1 or SIRT5 or OARD1 or ACY3 or MACROD1 or NAAA or SIRT3 or NTAQ1 or NTAN1 or MACROD2 or SIRT7 | 11669511, 8898873 Closed in the default model.

Genes: CARNS1, CNDP2, CNDP1, DDC, HDC, HNMT, AOC1, MAOB, AOC3, AOC2, MAOA, ALDH3B1, ALDH3A1, ALDH3B2, ALDH1A3, HAL, FTCD, AMDHD1, UROC1, ELOVL5, ELOVL1, ELOVL4, ELOVL3, ELOVL7, ELOVL6, ELOVL2, SIRT2, SIRT6, ACER3, SIRT1, SIRT5, OARD1, ACY3, MACROD1, NAAA, SIRT3, NTAQ1, NTAN1, MACROD2, SIRT7, ALDH3A2, ALDH2, ALDH1B1, ALDH9A1, ALDH7A1

Subsystem: Histidine metabolism